Beta oxidation of unsaturated fatty acids (n-9) (peroxisomal) in Homo sapiens
Subsystem of blankName (saracardoso/Metabolic_Models), a genome-scale metabolic model of Homo sapiens. It holds 38 reactions and 9 genes.

1. MAR03326, EC 1.3.3.6
   hexacosenoyl-CoA + O2 -> H2O2 + trans,cis-2,17-hexacosadienoyl-CoA  (peroxisome)
   Genes: ACOX3 or ACOX1

2. MAR03327, EC 4.2.1.17
   H2O + trans,cis-2,17-hexacosadienoyl-CoA -> 3(S)-hydroxy-hexacosenoyl-CoA  (peroxisome)
   Genes: HADHA and EHHADH and ECI1 and ECI2

3. MAR03328, EC 1.1.1.35, 1.1.1.211
   3(S)-hydroxy-hexacosenoyl-CoA + NAD+ -> 3-oxo-hexacosenoyl-CoA + H+ + NADH  (peroxisome)
   Genes: ACAA1 and EHHADH and HSD17B4

4. MAR03329, EC 2.3.1.16
   3-oxo-hexacosenoyl-CoA + CoA -> (15Z)-tetracosenoyl-CoA + acetyl-CoA  (peroxisome)
   Genes: ACAA1 and MYO5B

5. MAR03330, EC 1.3.3.6
   (15Z)-tetracosenoyl-CoA + O2 -> H2O2 + trans,cis-2,15-tetracosadienoyl-CoA  (peroxisome)
   Genes: ACOX3 or ACOX1

6. MAR03331, EC 4.2.1.17
   H2O + trans,cis-2,15-tetracosadienoyl-CoA -> 3(S)-hydroxy-cis-15-tetracosaenoyl-CoA  (peroxisome)
   Genes: HADHA and EHHADH and ECI1 and ECI2

7. MAR03332, EC 1.1.1.35, 1.1.1.211
   3(S)-hydroxy-cis-15-tetracosaenoyl-CoA + NAD+ -> 3-oxo-cis-15-tetracosaenoyl-CoA + H+ + NADH  (peroxisome)
   Genes: ACAA1 and EHHADH and HSD17B4

8. MAR03333, EC 2.3.1.16
   3-oxo-cis-15-tetracosaenoyl-CoA + CoA -> (13Z)-docosenoyl-CoA + acetyl-CoA  (peroxisome)
   Genes: ACAA1 and MYO5B

9. MAR03334, EC 1.3.3.6
   (13Z)-docosenoyl-CoA + O2 -> H2O2 + trans,cis-2,13-docosadienoyl-CoA  (peroxisome)
   Genes: ACOX3 or ACOX1

10. MAR03335, EC 4.2.1.17
   H2O + trans,cis-2,13-docosadienoyl-CoA -> 3(S)-hydroxy-13-cis-docosenoyl-CoA  (peroxisome)
   Genes: HADHA and EHHADH and ECI1 and ECI2

11. MAR03336, EC 1.1.1.35, 1.1.1.211
   3(S)-hydroxy-13-cis-docosenoyl-CoA + NAD+ -> 3-oxo-13cis-docosenoyl-CoA + H+ + NADH  (peroxisome)
   Genes: ACAA1 and EHHADH and HSD17B4

12. MAR03337, EC 2.3.1.16
   3-oxo-13cis-docosenoyl-CoA + CoA -> (11Z)-eicosenoyl-CoA + acetyl-CoA  (peroxisome)
   Genes: ACAA1 and MYO5B

13. MAR03338, EC 1.3.3.6
   (11Z)-eicosenoyl-CoA + O2 -> H2O2 + trans,cis-2,11-eicosadienoyl-CoA  (peroxisome)
   Genes: ACOX3 or ACOX1

14. MAR03339, EC 4.2.1.17
   H2O + trans,cis-2,11-eicosadienoyl-CoA -> 3(S)-hydroxy-11-cis-eicosenoyl-CoA  (peroxisome)
   Genes: HADHA and EHHADH and ECI1 and ECI2

15. MAR03340, EC 1.1.1.35, 1.1.1.211
   3(S)-hydroxy-11-cis-eicosenoyl-CoA + NAD+ -> 3-oxo-11-cis-eicosenoyl-CoA + H+ + NADH  (peroxisome)
   Genes: ACAA1 and EHHADH and HSD17B4

16. MAR03341, EC 2.3.1.16
   3-oxo-11-cis-eicosenoyl-CoA + CoA -> acetyl-CoA + oleoyl-CoA  (peroxisome)
   Genes: ACAA1 and MYO5B

17. MAR03342, EC 1.3.3.6
   O2 + oleoyl-CoA -> H2O2 + trans,cis-octadeca-2,9-dienoyl-CoA  (peroxisome)
   Genes: ACOX3 or ACOX1

18. MAR03343, EC 4.2.1.17
   H2O + trans,cis-octadeca-2,9-dienoyl-CoA -> (S)-3-hydroxyoleyleoyl-CoA  (peroxisome)
   Genes: HADHA and EHHADH and ECI1 and ECI2

19. MAR03344, EC 1.1.1.35, 1.1.1.211
   (S)-3-hydroxyoleyleoyl-CoA + NAD+ -> 3-oxooleoyl-CoA + H+ + NADH  (peroxisome)
   Genes: ACAA1 and EHHADH and HSD17B4

20. MAR03345, EC 2.3.1.16
   3-oxooleoyl-CoA + CoA -> 7-hexadecenoyl-CoA + acetyl-CoA  (peroxisome)
   Genes: ACAA1 and MYO5B

21. MAR03346, EC 1.3.3.6
   7-hexadecenoyl-CoA + O2 -> H2O2 + trans,cis-hexadeca-2,7-dienoyl-CoA  (peroxisome)
   Genes: ACOX3 or ACOX1
   Evidence: PMID 1047780, 8973539, 11135616

22. MAR03347, EC 4.2.1.17
   H2O + trans,cis-hexadeca-2,7-dienoyl-CoA -> (S)-3-hydroxy-7-hexadecenoyl-CoA  (peroxisome)
   Genes: HADHA and EHHADH and ECI1 and ECI2
   Evidence: PMID 9920399, 10407780, 9568246, 7923814

23. MAR03348, EC 1.1.1.35, 1.1.1.211
   (S)-3-hydroxy-7-hexadecenoyl-CoA + NAD+ -> 3-oxo-7-hexadecenoyl-CoA + H+ + NADH  (peroxisome)
   Genes: ACAA1 and EHHADH and HSD17B4
   Evidence: PMID 7923814, 8319713, 11427448, 9920399

24. MAR03349, EC 2.3.1.16
   3-oxo-7-hexadecenoyl-CoA + CoA -> 5-tetradecenoyl-CoA + acetyl-CoA  (peroxisome)
   Genes: ACAA1 and MYO5B
   Evidence: PMID 7923814, 9920399, 9568246

25. MAR03350, EC 1.3.3.6
   5-tetradecenoyl-CoA + O2 -> H2O2 + trans,cis-myristo-2,5-dienoyl-CoA  (peroxisome)
   Genes: ACOX3 or ACOX1
   Evidence: PMID 1047780, 8973539, 11135616

26. MAR03351, EC 4.2.1.17
   H2O + trans,cis-myristo-2,5-dienoyl-CoA -> cis-(3S)-hydroxytetradec-5-enoyl-CoA  (peroxisome)
   Genes: HADHA and EHHADH and ECI1 and ECI2
   Evidence: PMID 9568246, 7923814, 9920399, 10407780

27. MAR03352, EC 1.1.1.35, 1.1.1.211
   cis-(3S)-hydroxytetradec-5-enoyl-CoA + NAD+ -> 3-oxomyrist-5-enoyl-CoA + H+ + NADH  (peroxisome)
   Genes: ACAA1 and EHHADH and HSD17B4
   Evidence: PMID 8319713, 11427448, 9920399, 7923814

28. MAR03353, EC 2.3.1.16
   3-oxomyrist-5-enoyl-CoA + CoA -> (3Z)-dodecenoyl-CoA + acetyl-CoA  (peroxisome)
   Genes: ACAA1 and MYO5B
   Evidence: PMID 9920399, 9568246, 7923814

29. MAR03355, EC 5.3.3.8
   (2E)-dodecenoyl-CoA <-> (3Z)-dodecenoyl-CoA  (peroxisome)
   Genes: HADHA and EHHADH and ECI1 and ECI2
   Evidence: PMID 8486162

30. MAR03364, EC 1.3.3.6
   O2 + palmitoleoyl-CoA -> H2O2 + trans,cis-hexadeca-2,9-dienoyl-CoA  (peroxisome)
   Genes: ACOX3 or ACOX1
   Evidence: PMID 1047780, 8973539, 11135616

31. MAR03365, EC 4.2.1.17
   H2O + trans,cis-hexadeca-2,9-dienoyl-CoA -> (S)-3-hydroxypalmitoleoyl-CoA  (peroxisome)
   Genes: HADHA and EHHADH and ECI1 and ECI2
   Evidence: PMID 9920399, 10407780, 9568246, 7923814

32. MAR03367, EC 1.1.1.35, 1.1.1.211
   (S)-3-hydroxypalmitoleoyl-CoA + NAD+ -> 3-oxopalmitoleoyl-CoA + H+ + NADH  (peroxisome)
   Genes: ACAA1 and EHHADH and HSD17B4
   Evidence: PMID 7923814, 8319713, 11427448, 9920399

33. MAR03368, EC 2.3.1.16
   3-oxopalmitoleoyl-CoA + CoA -> (7Z)-tetradecenoyl-CoA + acetyl-CoA  (peroxisome)
   Genes: ACAA1 and MYO5B
   Evidence: PMID 7923814, 9920399, 9568246

34. MAR03369, EC 1.3.3.6
   (7Z)-tetradecenoyl-CoA + O2 -> H2O2 + trans,cis-myristo-2,7-dienoyl-CoA  (peroxisome)
   Genes: ACOX3 or ACOX1
   Evidence: PMID 1047780, 8973539, 11135616

35. MAR03370, EC 4.2.1.17
   H2O + trans,cis-myristo-2,7-dienoyl-CoA -> cis-(3S)-hydroxytetradec-7-enoyl-CoA  (peroxisome)
   Genes: HADHA and EHHADH and ECI1 and ECI2
   Evidence: PMID 9568246, 7923814, 9920399, 10407780

36. MAR03372, EC 1.1.1.35, 1.1.1.211
   cis-(3S)-hydroxytetradec-7-enoyl-CoA + NAD+ -> 3-oxomyrist-7-enoyl-CoA + H+ + NADH  (peroxisome)
   Genes: ACAA1 and EHHADH and HSD17B4
   Evidence: PMID 8319713, 11427448, 9920399, 7923814

37. MAR03373, EC 2.3.1.16
   3-oxomyrist-7-enoyl-CoA + CoA -> (5Z)-dodecenoyl-CoA + acetyl-CoA  (peroxisome)
   Genes: ACAA1 and MYO5B
   Evidence: PMID 9920399, 9568246, 7923814

38. MAR03375, EC 5.3.3.8
   (2E)-dodecenoyl-CoA <-> (5Z)-dodecenoyl-CoA  (peroxisome)
   Genes: HADHA and EHHADH and ECI1 and ECI2